Path2Models BMID000000141749: Styrene degradation
Organism: Chromohalobacter salexigens (strain DSM 3043 / ATCC BAA-138 / NCIMB 13768)
7 reactions and 5 genes.
The model assigns no subsystems; reactions are grouped by the KEGG pathway of their KEGG reaction, so a group may be only a fragment of its pathway. Arrows are two-way because the pipeline did not curate directions.

- acetate + acryloyl-CoA(4-) <=> acrylate + acetyl-CoA(4-) in the intracellular. R05509 (EC 2.8.3.12), encoded by CSAL_RS01500 [Csal_0299] or CSAL_RS01505 [Csal_0300]. KEGG R05509.
- H(+) + 2 H2O + acrylonitrile <=> H(+) + acrylate + NH4(+) in the intracellular. Acrylonitrile aminohydrolase (EC 3.5.5.1, 3.5.5.5, 3.5.5.7), no gene assigned. KEGG R05358.
- H2O + acrylamide <=> acrylate + NH4(+) in the intracellular. R05551 (EC 3.5.1.4, 3.5.1.49), encoded by MetaCyc_GCJW_421_MONOMER. KEGG R05551.
- 4-maleylacetoacetate <=> 4-fumarylacetoacetate(2-) in the intracellular. 4-Maleylacetoacetate cis-trans-isomerase (EC 5.2.1.2), no gene assigned. KEGG R03181.
- H2O + 4-fumarylacetoacetate(2-) <=> H(+) + acetoacetate + fumarate(2-) in the intracellular. 4-fumarylacetoacetate fumarylhydrolase (EC 3.7.1.2), encoded by MetaCyc_GCJW_812_MONOMER or MetaCyc_GCJW_1410_MONOMER. KEGG R01364.
- H(+) + 4-maleylacetoacetate <=> homogentisate + dioxygen in the intracellular. Homogentisate:oxygen 1,2-oxidoreductase (decyclizing) (EC 1.13.11.5), no gene assigned. KEGG R02519.
- H2O + acrylonitrile <=> acrylamide in the intracellular. acrylamide hydro-lyase (EC 4.2.1.66, 4.2.1.84), no gene assigned. KEGG R05379.